# Cardiolipin Biosynthesis CL(i-13:0/i-24:0/i-18:0/i-24:0) (SMP0060734, PW061684)

Organism: Homo sapiens
Category: Disease

## Description
Cardiolipin (CL) is an important component of the inner mitochondrial membrane where it constitutes about 20% of the total lipid composition. It is essential for the optimal function of numerous enzymes that are involved in mitochondrial energy metabolism. (Wikipedia) Cardiolipin biosynthesis occurs mainly in the mitochondria, but there also exists an alternative synthesis route for CDP-diacylglycerol that takes place in the endoplasmic reticulum. This second route may supplement this pathway. All membrane-localized enzymes are coloured dark green in the image. First, dihydroxyacetone phosphate (or glycerone phosphate) from glycolysis is used by the cytosolic enzyme glycerol-3-phosphate dehydrogenase [NAD(+)] to synthesize sn-glycerol 3-phosphate. Second, the mitochondrial outer membrane enzyme glycerol-3-phosphate acyltransferase esterifies an acyl-group to the sn-1 position of sn-glycerol 3-phosphate to form 1-acyl-sn-glycerol 3-phosphate (lysophosphatidic acid or LPA). Third, the enzyme 1-acyl-sn-glycerol-3-phosphate acyltransferase converts LPA into phosphatidic acid (PA or 1,2-diacyl-sn-glycerol 3-phosphate) by esterifying an acyl-group to the sn-2 position of the glycerol backbone. PA is then transferred to the inner mitochondrial membrane to continue cardiolipin synthesis. Fourth, magnesium-dependent phosphatidate cytidylyltransferase catalyzes the conversion of PA into CDP-diacylglycerol. Fifth, CDP-diacylglycerol--glycerol-3-phosphate 3-phosphatidyltransferase synthesizes phosphatidylglycerophosphate (PGP). Sixth, phosphatidylglycerophosphatase and protein-tyrosine phosphatase dephosphorylates PGP to form phosphatidylglycerol (PG). Last, cardiolipin synthase catalyzes the synthesis of cardiolipin by transferring a phosphatidyl group from a second CDP-diacylglycerol to PG. It requires a divalent metal cation cofactor. Newly synthesized cardiolipins undergo remodeling, a process carried out by the enzyme tafazzin. A mutated tafazzin gene disrupts this post-synthetic remodeling and causes Barth syndrome (BTHS), an X-linked human disease (PMID: 16973164). BTHS patients seem to lack acyl specificity and consequently, many potential cardiolipin species can exist (PMID: 16226238).

## Reactions and transport
1. NADH + Dihydroxyacetone phosphate + Hydrogen Ion => NAD + Glycerol 3-phosphate; enzyme: Glycerol-3-phosphate dehydrogenase [NAD(+)], cytoplasmic (GPD1)
2. Isotridecanoyl-CoA + Glycerol 3-phosphate => Coenzyme A + LPA(i-13:0/0:0); enzyme: Glycerol-3-phosphate acyltransferase 1, mitochondrial (GPAM)
3. Isotetracosanoyl-CoA + LPA(i-13:0/0:0) => Coenzyme A + PA(i-13:0/i-24:0); enzyme: 1-acyl-sn-glycerol-3-phosphate acyltransferase epsilon (AGPAT5)
4. Cytidine triphosphate + PA(i-13:0/i-24:0) => CDP-DG(i-13:0/i-24:0) + Pyrophosphate; enzyme: Phosphatidate cytidylyltransferase 2 (CDS2); EC 2.7.7.41
5. CDP-DG(i-13:0/i-24:0) + Glycerol 3-phosphate => Cytidine monophosphate + PGP(i-13:0/i-24:0); enzyme: CDP-diacylglycerol--glycerol-3-phosphate 3-phosphatidyltransferase, mitochondrial (PGS1); EC 2.7.8.5
6. Water + PGP(i-13:0/i-24:0) => PG(i-13:0/i-24:0) + Phosphate; enzyme: Phosphatidylglycerophosphatase and protein-tyrosine phosphatase 1 (PTPMT1)
7. CDP-DG(i-18:0/i-24:0) + PG(i-13:0/i-24:0) => Cytidine monophosphate + CL(i-13:0/i-24:0/i-18:0/i-24:0); enzyme: Cardiolipin synthase (CRLS1)

## Linked pathways
Glycolysis via Dihydroxyacetone phosphate

## Proteins
Phosphatidate cytidylyltransferase 2 (CDS2, O95674); Cardiolipin synthase (CRLS1, Q9UJA2); CDP-diacylglycerol--glycerol-3-phosphate 3-phosphatidyltransferase, mitochondrial (PGS1, Q32NB8); Glycerol-3-phosphate acyltransferase 1, mitochondrial (GPAM, Q9HCL2); Glycerol-3-phosphate dehydrogenase [NAD(+)], cytoplasmic (GPD1, P21695); Phosphatidylglycerophosphatase and protein-tyrosine phosphatase 1 (PTPMT1, Q8WUK0); 1-acyl-sn-glycerol-3-phosphate acyltransferase epsilon (AGPAT5, Q9NUQ2)

## Metabolites
CDP-DG(i-13:0/i-24:0); CDP-DG(i-18:0/i-24:0); CL(i-13:0/i-24:0/i-18:0/i-24:0); Coenzyme A; Cytidine monophosphate; Cytidine triphosphate; Dihydroxyacetone phosphate; Glycerol 3-phosphate; Hydrogen Ion; Isotetracosanoyl-CoA; Isotridecanoyl-CoA; LPA(i-13:0/0:0); NAD; NADH; PA(i-13:0/i-24:0); PG(i-13:0/i-24:0); PGP(i-13:0/i-24:0); Phosphate; Pyrophosphate; Water

## References
PMID 16678169, PMID 21173190, PMID 22409430, PMID 18238778, PMID 16460752, PMID 24549054, PMID 7772607, PMID 14702039, PMID 17974005